Organism: Homo sapiens
Category: Metabolic

Summary:
A triglyceride (TG, triacylglycerol, TAG, or triacylglyceride) is an ester derived from glycerol and three fatty acids. Triglycerides are the main constituents of body fat in humans and other animals, as well as vegetable fat. They are also present in the blood to enable the bidirectional transference of adipose fat and blood glucose from the liver, and are a major component of human skin oils. (Wikipedia) De novo biosynthesis of triglycerides is also known as the phosphatidic acid pathway, and it is mainly associated with the liver and adipose tissue. All membrane-localized enzymes are coloured dark green in the image. First, dihydroxyacetone phosphate (or glycerone phosphate) from glycolysis is used by the cytosolic enzyme glycerol-3-phosphate dehydrogenase [NAD(+)] to synthesize sn-glycerol 3-phosphate. Second, the mitochondrial outer membrane enzyme glycerol-3-phosphate acyltransferase esterifies an acyl-group to the sn-1 position of sn-glycerol 3-phosphate to form 1-acyl-sn-glycerol 3-phosphate (lysophosphatidic acid or LPA). The next three steps are localized to the endoplasmic reticulum membrane. The enzyme 1-acyl-sn-glycerol-3-phosphate acyltransferase converts LPA into phosphatidic acid (1,2-diacyl-sn-glycerol 3-phosphate) by esterifying an acyl-group to the sn-2 position of the glycerol backbone. Next, magnesium-dependent phosphatidate phosphatase catalyzes the conversion of phosphatidic acid into diacylglycerol. Last, the enzyme diacylglycerol O-acyltransferase synthesizes triacylglycerol from diacylglycerol and a fatty acyl-CoA.

Reactions:
1. NADH + Dihydroxyacetone phosphate + Hydrogen Ion => NAD + Glycerol 3-phosphate; enzyme: Glycerol-3-phosphate dehydrogenase [NAD(+)], cytoplasmic (GPD1)
2. Pentadecanoyl-CoA + Glycerol 3-phosphate => Coenzyme A + LPA(15:0/0:0); enzyme: Glycerol-3-phosphate acyltransferase 1, mitochondrial (GPAM)
3. LPA(15:0/0:0) + Meadoyl-CoA => Coenzyme A + PA(15:0/20:3(5Z,8Z,11Z)); enzyme: 1-acyl-sn-glycerol-3-phosphate acyltransferase alpha (AGPAT1)
4. Water + PA(15:0/20:3(5Z,8Z,11Z)) => DG(15:0/20:3(5Z,8Z,11Z)/0:0) + Phosphate; enzyme: Phosphatidate phosphatase LPIN1 (LPIN1)
5. Nervonoyl-CoA + DG(15:0/20:3(5Z,8Z,11Z)/0:0) => Coenzyme A + TG(15:0/20:3(5Z,8Z,11Z)/24:1(15Z)); enzyme: Diacylglycerol O-acyltransferase 1 (DGAT1)

Linked pathways:
Glycolysis via Dihydroxyacetone phosphate

Proteins:
Glycerol-3-phosphate acyltransferase 1, mitochondrial (GPAM, Q9HCL2); Glycerol-3-phosphate dehydrogenase [NAD(+)], cytoplasmic (GPD1, P21695); 1-acyl-sn-glycerol-3-phosphate acyltransferase alpha (AGPAT1, Q99943); Diacylglycerol O-acyltransferase 1 (DGAT1, O75907); Phosphatidate phosphatase LPIN1 (LPIN1, Q14693)

Metabolites:
Coenzyme A; DG(15:0/20:3(5Z,8Z,11Z)/0:0); Dihydroxyacetone phosphate; Glycerol 3-phosphate; Hydrogen Ion; LPA(15:0/0:0); Meadoyl-CoA; NAD; NADH; Nervonoyl-CoA; PA(15:0/20:3(5Z,8Z,11Z)); Pentadecanoyl-CoA; Phosphate; TG(15:0/20:3(5Z,8Z,11Z)/24:1(15Z)); Water

References:
PMID 18238778, PMID 21873652, PMID 16214399, PMID 8944226, PMID 24549054, PMID 7772607, PMID 14702039, PMID 17974005

Pathway: De Novo Triacylglycerol Biosynthesis TG(15:0/20:3(5Z,8Z,11Z)/24:1(15Z)) (SMP0017239, PW018114)